Path2Models BMID000000141946: Polyketide sugar unit biosynthesis
Organism: Spirochaeta caldaria (strain ATCC 51460 / DSM 7334 / H1)
4 reactions and 15 genes.
The model assigns no subsystems; reactions are grouped by the KEGG pathway of their KEGG reaction, so a group may be only a fragment of its pathway. Arrows are two-way because the pipeline did not curate directions.

- H(+) + dTDP-4-dehydro-6-deoxy-L-mannose(2-) + NADPH <=> NADP(+) + dTDP-6-deoxy-beta-L-mannose in the intracellular. dTDP-6-deoxy-L-talose:NADP+ 4-oxidoreductase (EC 1.1.1.133, 1.1.1.134), encoded by Spica_0530 or Spica_1327 or MetaCyc_GHIK_550_MONOMER or MetaCyc_GHIK_1367_MONOMER. KEGG R02776, R02777.
- dTDP-4-dehydro-6-deoxy-L-mannose(2-) <=> dTDP-4-dehydro-6-deoxy-alpha-D-glucose in the intracellular. dTDP-4-dehydro-6-deoxy-D-glucose 3,5-epimerase (EC 5.1.3.13), encoded by Spica_0529 or Spica_1326 or MetaCyc_GHIK_549_MONOMER or MetaCyc_GHIK_1366_MONOMER. KEGG R06514.
- H2O + dTDP-4-dehydro-6-deoxy-alpha-D-glucose <=> dTDP-alpha-D-glucose in the intracellular. dTDPglucose 4,6-hydro-lyase (EC 4.2.1.46), encoded by Spica_0535 or Spica_1328 or MetaCyc_GHIK_527_MONOMER or MetaCyc_GHIK_555_MONOMER or MetaCyc_GHIK_1368_MONOMER. KEGG R06513.
- H(+) + diphosphate(3-) + dTDP-alpha-D-glucose <=> H(+) + dTTP(3-) + alpha-D-glucose 1-phosphate(2-) in the intracellular. dTTP:alpha-D-glucose-1-phosphate thymidylyltransferase (EC 2.7.7.24, 2.7.7.33), encoded by Spica_0528 or MetaCyc_GHIK_548_MONOMER. KEGG R02328.

Genes: Spica_0530, Spica_1327, MetaCyc_GHIK_550_MONOMER, MetaCyc_GHIK_1367_MONOMER, Spica_0529, Spica_1326, MetaCyc_GHIK_549_MONOMER, MetaCyc_GHIK_1366_MONOMER, Spica_0535, Spica_1328, MetaCyc_GHIK_527_MONOMER, MetaCyc_GHIK_555_MONOMER, MetaCyc_GHIK_1368_MONOMER, Spica_0528, MetaCyc_GHIK_548_MONOMER